One subsystem of Escherichia coli str. K-12 substr. MG1655 merged with RP_model_1_1 (brsynth/rptools), a genome-scale metabolic model of Escherichia coli K-12: 6 reactions and 9 genes.
The model file names no subsystems; reactions are grouped by the subsystem or pathway that their identifiers have in BiGG, VMH, KEGG or MetaCyc, so a group may be only a fragment of its pathway.

reaction | equation | compartment | EC | gene rule | PMID
R7386BAB0 | H2O + 2 ATP + L-glutamine + hydrogencarbonate => 2 H(+) + carbamoyl phosphate + 2 ADP + L-glutamate + phosphate | cytoplasm | 6.3.5.5 | CARA_ECOLI and CARB_ECOLI | -
R70ADAFAA | carbamoyl phosphate + L-ornithine <=> H(+) + L-citrulline + phosphate | cytoplasm | 2.1.3.3 | OTC1_ECOLI or OTC2_ECOLI | -
RA8F9802D | 2-acetamido-5-oxopentanoate + L-glutamate <=> 2-oxoglutarate + N(2)-acetyl-L-ornithine | cytoplasm | 2.6.1.11 | ARGD_ECOLI or ASTC_ECOLI | -
RC8DE5C28 | acetyl-CoA + L-glutamate => H(+) + CoA + N-acetyl-L-glutamate(2-) | cytoplasm | 2.3.1.1 | ARGA_ECOLI | -
RE6ED2E76 | ATP + N-acetyl-L-glutamate(2-) => N-acetyl-L-gamma-glutamyl phosphate(3-) + ADP | cytoplasm | 2.7.2.8 | ARGB_ECOLI | -
R81D004DA | 2-acetamido-5-oxopentanoate + NADP(+) + phosphate <=> H(+) + N-acetyl-L-gamma-glutamyl phosphate(3-) + NADPH | cytoplasm | 1.2.1.38 | ARGC_ECOLI | -

Subsystem: metacyc:L-arginine biosynthesis II (acetyl cycle)